Pathway: Glycolysis / Gluconeogenesis - Thermococcus sp. 4557
KEGG pathway the00010
Organism: Thermococcus sp. 4557 (Prokaryotes > Archaea > Methanobacteriota > Thermococcus)
Derived from the reference map by orthology, which does not show that the pathway is active here.
Class: Metabolism > Carbohydrate metabolism

Glycolysis is the process of converting glucose into pyruvate and generating small amounts of ATP (energy) and NADH (reducing power). It is a central pathway that produces important precursor metabolites: six-carbon compounds of glucose-6P and fructose-6P and three-carbon compounds of glycerone-P, glyceraldehyde-3P, glycerate-3P, phosphoenolpyruvate, and pyruvate. Acetyl-CoA, another important precursor metabolite, is produced by oxidative decarboxylation of pyruvate. When the enzyme genes of this pathway are examined in completely sequenced genomes, the reaction steps of three-carbon compounds from glycerone-P to pyruvate form a conserved core module, which is found in almost all organisms and which sometimes contains operon structures in bacterial genomes. Gluconeogenesis is a synthesis pathway of glucose from noncarbohydrate precursors. It is essentially a reversal of glycolysis with minor variations of alternative paths.

## Glycolysis (Embden-Meyerhof pathway), glucose => pyruvate (module M00001, complete in this genome)
1. alpha-D-Glucose => alpha-D-Glucose 6-phosphate. alpha-D-Glucose + ADP <=> alpha-D-Glucose 6-phosphate + AMP (R09085, EC 2.7.1.147). Catalysed by ADP-dependent phosphofructokinase/glucokinase: GQS_04080, GQS_10400.
2. alpha-D-Glucose 6-phosphate <=> D-Fructose 6-phosphate (R13199, EC 5.3.1.9). Catalysed by glucose-6-phosphate isomerase, archaeal: GQS_04085.
3. D-Fructose 6-phosphate => D-Fructose 1,6-bisphosphate. ADP + D-Fructose 6-phosphate <=> AMP + D-Fructose 1,6-bisphosphate (R05805, EC 2.7.1.146). Catalysed by ADP-dependent phosphofructokinase/glucokinase: GQS_04080, GQS_10400.
4. D-Fructose 1,6-bisphosphate <=> Glycerone phosphate + D-Glyceraldehyde 3-phosphate (R01068, EC 4.1.2.13). Catalysed by fructose 1,6-bisphosphate aldolase/phosphatase: GQS_07930; fructose-bisphosphate aldolase, class I: GQS_00530.
5. Glycerone phosphate <=> D-Glyceraldehyde 3-phosphate. D-Glyceraldehyde 3-phosphate <=> Glycerone phosphate (R01015, EC 5.3.1.1). Catalysed by triosephosphate isomerase (TIM): GQS_07225.
6. D-Glyceraldehyde 3-phosphate <=> 3-Phospho-D-glyceroyl phosphate. D-Glyceraldehyde 3-phosphate + Orthophosphate + NAD+ <=> 3-Phospho-D-glyceroyl phosphate + NADH + H+ (R01061, EC 1.2.1.59). Catalysed by glyceraldehyde-3-phosphate dehydrogenase (NAD(P)+) (phosphorylating): GQS_01790. Alternatively: D-Glyceraldehyde 3-phosphate + Orthophosphate + NADP+ <=> 3-Phospho-D-glyceroyl phosphate + NADPH + H+ (R01063, EC 1.2.1.59). Catalysed by glyceraldehyde-3-phosphate dehydrogenase (NAD(P)+) (phosphorylating): GQS_01790.
7. 3-Phospho-D-glyceroyl phosphate <=> 3-Phospho-D-glycerate. ATP + 3-Phospho-D-glycerate <=> ADP + 3-Phospho-D-glyceroyl phosphate (R01512, EC 2.7.2.3). Catalysed by phosphoglycerate kinase: pgk (GQS_10525).
  Alternative to steps 6-7: D-Glyceraldehyde 3-phosphate => 3-Phospho-D-glycerate. D-Glyceraldehyde 3-phosphate + H2O + 2 Oxidized ferredoxin <=> 3-Phospho-D-glycerate + 2 H+ + 2 Reduced ferredoxin (R07159, EC 1.2.7.6). Catalysed by glyceraldehyde-3-phosphate dehydrogenase (ferredoxin): GQS_07935.
8. 3-Phospho-D-glycerate <=> 2-Phospho-D-glycerate. 2-Phospho-D-glycerate <=> 3-Phospho-D-glycerate (R01518, EC 5.4.2.12). Catalysed by 2,3-bisphosphoglycerate-independent phosphoglycerate mutase: GQS_03000.
9. 2-Phospho-D-glycerate <=> Phosphoenolpyruvate. 2-Phospho-D-glycerate <=> Phosphoenolpyruvate + H2O (R00658, EC 4.2.1.11). Catalysed by enolase 1/2/3: GQS_04675, eno (GQS_07370).
10. Phosphoenolpyruvate => Pyruvate. ATP + Pyruvate <=> ADP + Phosphoenolpyruvate (R00200, EC 2.7.1.40). Catalysed by pyruvate kinase: GQS_00975.

## Gluconeogenesis, oxaloacetate => fructose-6P (module M00003, complete in this genome)
1. Oxaloacetate => Phosphoenolpyruvate. GTP + Oxaloacetate <=> GDP + Phosphoenolpyruvate + CO2 (R00431, EC 4.1.1.32). Catalysed by phosphoenolpyruvate carboxykinase (GTP): GQS_03810. Alternatively: ITP + Oxaloacetate <=> IDP + Phosphoenolpyruvate + CO2 (R00726, EC 4.1.1.32). Catalysed by phosphoenolpyruvate carboxykinase (GTP): GQS_03810.
2. Phosphoenolpyruvate <=> 2-Phospho-D-glycerate. Reaction R00658 (GQS_04675, eno), as in step 9 of module M00001.
3. 2-Phospho-D-glycerate <=> 3-Phospho-D-glycerate. Reaction R01518 (GQS_03000), as in step 8 of module M00001.
4. 3-Phospho-D-glycerate <=> 3-Phospho-D-glyceroyl phosphate. Reaction R01512 (pgk), as in step 7 of module M00001.
5. 3-Phospho-D-glyceroyl phosphate <=> D-Glyceraldehyde 3-phosphate. Reaction R01061 (GQS_01790), as in step 6 of module M00001. Alternatively: Reaction R01063 (GQS_01790), as in step 6 of module M00001.
6. D-Glyceraldehyde 3-phosphate <=> Glycerone phosphate. Reaction R01015 (GQS_07225), as in step 5 of module M00001.
7. Glycerone phosphate + D-Glyceraldehyde 3-phosphate <=> D-Fructose 1,6-bisphosphate. Reaction R01068 (GQS_07930, GQS_00530), as in step 4 of module M00001.
8. D-Fructose 1,6-bisphosphate => D-Fructose 6-phosphate. D-Fructose 1,6-bisphosphate + H2O <=> D-Fructose 6-phosphate + Orthophosphate (R00762, EC 3.1.3.11). Catalysed by fructose 1,6-bisphosphate aldolase/phosphatase: GQS_07930.

## Further reactions
  Pyruvate <=> Acetyl-CoA. 2 Reduced ferredoxin + Acetyl-CoA + CO2 + 2 H+ <=> 2 Oxidized ferredoxin + Pyruvate + CoA (R01196, EC 1.2.7.1, 1.2.7.11). Catalysed by pyruvate ferredoxin oxidoreductase alpha subunit: porA (GQS_08115); pyruvate ferredoxin oxidoreductase beta subunit: GQS_08110; pyruvate ferredoxin oxidoreductase delta subunit: porD (GQS_08120); 2-oxoglutarate/2-oxoacid ferredoxin oxidoreductase subunit alpha: GQS_02125, GQS_02140; 2-oxoglutarate/2-oxoacid ferredoxin oxidoreductase subunit beta: GQS_02130, GQS_02145; 2-oxoisovalerate/pyruvate ferredoxin oxidoreductase gamma subunit: GQS_08140.
  beta-D-Glucose <=> beta-D-Glucose 6-phosphate. beta-D-Glucose + ADP <=> beta-D-Glucose 6-phosphate + AMP (R09086, EC 2.7.1.147). Catalysed by ADP-dependent phosphofructokinase/glucokinase: GQS_04080, GQS_10400.
  alpha-D-Glucose 6-phosphate <=> beta-D-Glucose 6-phosphate (R02739, EC 5.3.1.9). Catalysed by glucose-6-phosphate isomerase, archaeal: GQS_04085.
  alpha-D-Glucose 6-phosphate <=> beta-D-Fructose 6-phosphate (R02740, EC 5.3.1.9). Catalysed by glucose-6-phosphate isomerase, archaeal: GQS_04085.
  Pyruvate <=> Phosphoenolpyruvate. ATP + Pyruvate + H2O <=> AMP + Phosphoenolpyruvate + Orthophosphate (R00199, EC 2.7.9.2). Catalysed by pyruvate, water dikinase: GQS_04345.
  Acetyl-CoA => Acetate. ATP + Acetate + CoA <=> ADP + Acetyl-CoA + Orthophosphate (R00229, EC 6.2.1.13). Catalysed by acetate---CoA ligase (ADP-forming) subunit alpha: GQS_07070, GQS_09075, GQS_10055, GQS_10455; acetate---CoA ligase (ADP-forming) subunit beta: GQS_03615, GQS_10450.
  D-Glucose 1-phosphate <=> alpha-D-Glucose 6-phosphate (R00959, EC 5.4.2.2). Catalysed by phosphomannomutase / phosphoglucomutase: GQS_04065.

## Compounds on the reference map, across all species
Pyruvate; Acetyl-CoA; D-Glucose; Acetate; Oxaloacetate; Thiamin diphosphate; Phosphoenolpyruvate; Acetaldehyde; D-Fructose 6-phosphate; D-Glucose 1-phosphate; Glycerone phosphate; D-Glyceraldehyde 3-phosphate; (S)-Lactate; 3-Phospho-D-glycerate; beta-D-Glucose; 3-Phospho-D-glyceroyl phosphate; alpha-D-Glucose; D-Fructose 1,6-bisphosphate; Ethanol; 2-Phospho-D-glycerate; alpha-D-Glucose 6-phosphate; 2,3-Bisphospho-D-glycerate; beta-D-Glucose 6-phosphate; Salicin; 2-(alpha-Hydroxyethyl)thiamine diphosphate; Arbutin; Arbutin 6-phosphate; Salicin 6-phosphate; Enzyme N6-(lipoyl)lysine; Enzyme N6-(dihydrolipoyl)lysine; [Dihydrolipoyllysine-residue acetyltransferase] S-acetyldihydrolipoyllysine

## Modules complete in this genome
  Glycolysis, core module involving three-carbon compounds (M00002)
  Gluconeogenesis, oxaloacetate => fructose-6P (M00003)
  Glycolysis (Embden-Meyerhof pathway), glucose => pyruvate (M00001)
  Pyruvate oxidation, pyruvate => acetyl-CoA (M00307)

## Related pathways
  Citrate cycle (TCA cycle); Pentose phosphate pathway; Starch and sucrose metabolism; Pyruvate metabolism; Propanoate metabolism; Carbon fixation by Calvin cycle
